updated_calvin_cycle (AzizBenA/iABA974_SoF1_GEM): Sulfur metabolism
Organism: an organism or community that the file does not name
4 reactions and 6 genes.
The model file names no subsystems; reactions are grouped by the subsystem or pathway that their identifiers have in BiGG, VMH, KEGG or MetaCyc, so a group may be only a fragment of its pathway.

reaction | equation | compartment | EC | gene rule | PMID
Aminoacetaldehyde oxidation | Aminoacetaldehyde + H2O + NAD+ <=> Glycine + 2 H+ + NADH | cytosol | - | AAFOLC_16740 | -
Adenosine 5'-phosphosulfate reductase; | Adenosine 5'-phosphosulfate + Reduced thioredoxin => AMP + 2 H+ + Sulfite + Oxidized thioredoxin | cytosol | 1.8.4.10 | AAFOLC_11570 or (AAFOLC_05110 and AAFOLC_11570) or (AAFOLC_06860 and AAFOLC_11570) or (AAFOLC_11570 and AAFOLC_18240) | -
Adenosine 5  phosphosulfate reductase | Adenosine 5'-phosphosulfate + Glutaredoxin (reduced) => AMP + Glutaredoxin (oxidized) + 2 H+ + Sulfite | cytosol | - | AAFOLC_11570 or (AAFOLC_06580 and AAFOLC_11570) | -
FMNH2 dependent monooxygenase  pentanesulfonate | Reduced FMN + O2 + Pentanesulfonate => FMN + H2O + H+ + Pentanal + Sulfite | cytosol | - | - | -

Genes: AAFOLC_16740, AAFOLC_11570, AAFOLC_05110, AAFOLC_06860, AAFOLC_18240, AAFOLC_06580